One subsystem of Enterococcus faecium 504 (maitevs/proyecto_redes), a genome-scale metabolic model of Enterococcus faecium 504: 84 reactions and 73 genes.
The model file names no subsystems; reactions are grouped by the subsystem or pathway that their identifiers have in BiGG, VMH, KEGG or MetaCyc, so a group may be only a fragment of its pathway.

- H+ [extracellular] + D-lactate [extracellular] <=> H+ [cytosol] + D-lactate [cytosol]. D-Lactate Transport via Proton Symport, no gene assigned.
- D-Fructose [extracellular] <=> D-Fructose [cytosol]. Transport of D-Fructose via Uniport, no gene assigned.
- D-Galactose [extracellular] <=> D-Galactose [cytosol]. Galactose Transport (Uniport), no gene assigned.
- L-isoleucine [extracellular] + Sodium [extracellular] => L-isoleucine [cytosol] + Sodium [cytosol]. Transport of L-Isoleucine  via Sodium Symport, encoded by 1134805.3.1758_27.peg.
- L-leucine [extracellular] + Sodium [extracellular] => L-leucine [cytosol] + Sodium [cytosol]. Transport of L-Leucine via Sodium Symport, encoded by 1134805.3.1758_27.peg.
- Glycylleucine + H2O <=> Glycine + L-leucine in the cytosol. Hydrolysis of Glycylleucine (EC 3.4.11.2), encoded by HMPREF1347_RS12750 or HMPREF1347_RS12510 or HMPREF1347_RS04795.
- Glycylproline + H2O <=> Glycine + L-proline in the cytosol. Hydrolysis of Prolylglycine (EC 3.4.13.18), encoded by HMPREF1347_RS12750 or HMPREF1347_RS12510 or HMPREF1347_RS04795.
- Glycine [extracellular] + H+ [extracellular] <=> Glycine [cytosol] + H+ [cytosol]. Glycine Reversible Transport via Proton Symport, encoded by 1134805.3.1760_7.peg or 1134805.3.724_7.peg or 1134805.3.854_7.peg.
- ATP-energy [cytosol] + H2O [cytosol] + Riboflavin [extracellular] => ADP [cytosol] + H+ [cytosol] + phosphate [cytosol] + Riboflavin [cytosol]. Riboflavin Transport (ATP Dependent), encoded by 1134805.3.2463.peg.
- H+ [extracellular] + Riboflavin [extracellular] <=> H+ [cytosol] + Riboflavin [cytosol]. Riboflavin transport in via proton symport reversible, encoded by HMPREF1347_RS15310.
- Sodium [extracellular] + L-valine [extracellular] => Sodium [cytosol] + L-valine [cytosol]. L-Valine Transport in via Sodium Symport, encoded by 1134805.3.1758_27.peg.
- L-histidine [cytosol] <=> L-histidine [extracellular]. Transport of L-Histidine by Y+ Transporter, encoded by 1134805.3.2548_16.peg.
- L-alanine [extracellular] <=> L-alanine [cytosol]. Transport of Alanine via Pat4, encoded by 1134805.3.724.peg or 1134805.3.854.peg or 1134805.3.1760.peg.
- ATP-energy [cytosol] + Folate [cytosol] + H2O [cytosol] => ADP [cytosol] + Folate [extracellular] + H+ [cytosol] + phosphate [cytosol]. Folate Transport by ABCa11, encoded by 1134805.3.1435_26.peg or 1134805.3.1436_27.peg or 1134805.3.1437_27.peg or 1134805.3.2496_25.peg or 1134805.3.258_25.peg or 1134805.3.314_25.peg.
- Calcium(2+) [extracellular] + H+ [cytosol] => Calcium(2+) [cytosol] + H+ [extracellular]. Calcium transport via proton antiport, irreversible, no gene assigned.
- ATP-energy [cytosol] + H2O [cytosol] + Siroheme [extracellular] => ADP [cytosol] + H+ [cytosol] + phosphate [cytosol] + Siroheme [cytosol]. Siroheme transport via ABC system, no gene assigned.
- 2-Oxobutanoate [extracellular] + H+ [extracellular] <=> 2-Oxobutanoate [cytosol] + H+ [cytosol]. 2-Oxobutanoate transport via proton symport, reversible, no gene assigned.
- 1,5-Diaminopentane [cytosol] => 1,5-Diaminopentane [extracellular]. 1,5-Diaminopentane (cadaverine) export, no gene assigned.
- ATP-energy [cytosol] + H2O [cytosol] + (R)-Pantothenate [extracellular] => ADP [cytosol] + H+ [cytosol] + phosphate [cytosol] + (R)-Pantothenate [cytosol]. Pantothenate transport via ECF transporter, encoded by 1134805.3.1646.peg or 1134805.3.2561.peg.
- L-alanyl-L-aspartate [extracellular] + ATP-energy [cytosol] + H2O [cytosol] => ADP [cytosol] + L-alanyl-L-aspartate [cytosol] + H+ [cytosol] + phosphate [cytosol]. L-alanyl-L-aspartate transport via ABC system, encoded by (HMPREF1347_RS10710 or HMPREF1347_RS04930 or HMPREF1347_RS10390 or HMPREF1347_RS10260) or (HMPREF1347_RS10250 or HMPREF1347_RS04940 or HMPREF1347_RS10720) or (HMPREF1347_RS10715 or HMPREF1347_RS04935 or HMPREF1347_RS10265) or (HMPREF1347_RS10730 or HMPREF1347_RS10245 or HMPREF1347_RS10370 or HMPREF1347_RS04955).
- L-alanyl-L-glutamine [extracellular] + ATP-energy [cytosol] + H2O [cytosol] => ADP [cytosol] + L-alanyl-L-glutamine [cytosol] + H+ [cytosol] + phosphate [cytosol]. L-alanyl-L-glutamine transport via ABC system, encoded by (HMPREF1347_RS10390 or HMPREF1347_RS04930 or HMPREF1347_RS10260 or HMPREF1347_RS10710) or (HMPREF1347_RS10250 or HMPREF1347_RS04940 or HMPREF1347_RS10720) or (HMPREF1347_RS10715 or HMPREF1347_RS04935 or HMPREF1347_RS10265) or (HMPREF1347_RS10370 or HMPREF1347_RS04955 or HMPREF1347_RS10245 or HMPREF1347_RS10730).
- L-alanyl-L-glutamate [extracellular] + ATP-energy [cytosol] + H2O [cytosol] => ADP [cytosol] + L-alanyl-L-glutamate [cytosol] + H+ [cytosol] + phosphate [cytosol]. L-alanyl-L-glutamate transport via ABC system, encoded by (HMPREF1347_RS10710 or HMPREF1347_RS10260 or HMPREF1347_RS04930 or HMPREF1347_RS10390) or (HMPREF1347_RS10720 or HMPREF1347_RS04940 or HMPREF1347_RS10250) or (HMPREF1347_RS10715 or HMPREF1347_RS10265 or HMPREF1347_RS04935) or (HMPREF1347_RS04955 or HMPREF1347_RS10370 or HMPREF1347_RS10730 or HMPREF1347_RS10245).
- L-alanylglycine [extracellular] + ATP-energy [cytosol] + H2O [cytosol] => ADP [cytosol] + L-alanylglycine [cytosol] + H+ [cytosol] + phosphate [cytosol]. L-alanylglycine transport via ABC system, encoded by (HMPREF1347_RS04930 or HMPREF1347_RS10390 or HMPREF1347_RS10260 or HMPREF1347_RS10710) or (HMPREF1347_RS04940 or HMPREF1347_RS10250 or HMPREF1347_RS10720) or (HMPREF1347_RS10265 or HMPREF1347_RS04935 or HMPREF1347_RS10715) or (HMPREF1347_RS04955 or HMPREF1347_RS10370 or HMPREF1347_RS10730 or HMPREF1347_RS10245).
- L-alanyl-L-histidine [extracellular] + ATP-energy [cytosol] + H2O [cytosol] => ADP [cytosol] + L-alanyl-L-histidine [cytosol] + H+ [cytosol] + phosphate [cytosol]. L-alanyl-L-histidine transport via ABC system, encoded by (HMPREF1347_RS10710 or HMPREF1347_RS10260 or HMPREF1347_RS10390 or HMPREF1347_RS04930) or (HMPREF1347_RS04940 or HMPREF1347_RS10250 or HMPREF1347_RS10720) or (HMPREF1347_RS10715 or HMPREF1347_RS04935 or HMPREF1347_RS10265) or (HMPREF1347_RS10370 or HMPREF1347_RS04955 or HMPREF1347_RS10730 or HMPREF1347_RS10245).
- L-alanyl-L-leucine [extracellular] + ATP-energy [cytosol] + H2O [cytosol] => ADP [cytosol] + L-alanyl-L-leucine [cytosol] + H+ [cytosol] + phosphate [cytosol]. L-alanyl-L-leucine transport via ABC system, encoded by (HMPREF1347_RS10390 or HMPREF1347_RS04930 or HMPREF1347_RS10260 or HMPREF1347_RS10710) or (HMPREF1347_RS04940 or HMPREF1347_RS10250 or HMPREF1347_RS10720) or (HMPREF1347_RS10715 or HMPREF1347_RS04935 or HMPREF1347_RS10265) or (HMPREF1347_RS10370 or HMPREF1347_RS04955 or HMPREF1347_RS10245 or HMPREF1347_RS10730).
- L-alanyl-L-threonine [extracellular] + ATP-energy [cytosol] + H2O [cytosol] => ADP [cytosol] + L-alanyl-L-threonine [cytosol] + H+ [cytosol] + phosphate [cytosol]. L-alanyl-L-threonine transport via ABC system, encoded by (HMPREF1347_RS10710 or HMPREF1347_RS10390 or HMPREF1347_RS04930 or HMPREF1347_RS10260) or (HMPREF1347_RS10720 or HMPREF1347_RS10250 or HMPREF1347_RS04940) or (HMPREF1347_RS10265 or HMPREF1347_RS04935 or HMPREF1347_RS10715) or (HMPREF1347_RS04955 or HMPREF1347_RS10370 or HMPREF1347_RS10245 or HMPREF1347_RS10730).
- ATP-energy [cytosol] + L-cysteinylglycine [extracellular] + H2O [cytosol] => ADP [cytosol] + L-cysteinylglycine [cytosol] + H+ [cytosol] + phosphate [cytosol]. L-cysteinylglycine transport via ABC system, encoded by (HMPREF1347_RS10710 or HMPREF1347_RS10390 or HMPREF1347_RS04930 or HMPREF1347_RS10260) or (HMPREF1347_RS04940 or HMPREF1347_RS10250 or HMPREF1347_RS10720) or (HMPREF1347_RS10265 or HMPREF1347_RS04935 or HMPREF1347_RS10715) or (HMPREF1347_RS10730 or HMPREF1347_RS10245 or HMPREF1347_RS04955 or HMPREF1347_RS10370).
- CO2 [extracellular] <=> CO2 [cytosol]. CO2 Transporter via Diffusion, no gene assigned.
- ATP-energy [cytosol] + Glycyl-L-asparagine [extracellular] + H2O [cytosol] => ADP [cytosol] + Glycyl-L-asparagine [cytosol] + H+ [cytosol] + phosphate [cytosol]. Glycyl-L-asparagine transport via ABC system, encoded by (HMPREF1347_RS10260 or HMPREF1347_RS04930 or HMPREF1347_RS10390 or HMPREF1347_RS10710) or (HMPREF1347_RS10250 or HMPREF1347_RS04940 or HMPREF1347_RS10720) or (HMPREF1347_RS10265 or HMPREF1347_RS04935 or HMPREF1347_RS10715) or (HMPREF1347_RS04955 or HMPREF1347_RS10370 or HMPREF1347_RS10245 or HMPREF1347_RS10730).
- ATP-energy [cytosol] + Glycyl-L-aspartate [extracellular] + H2O [cytosol] => ADP [cytosol] + Glycyl-L-aspartate [cytosol] + H+ [cytosol] + phosphate [cytosol]. Glycyl-L-aspartate transport via ABC system, encoded by (HMPREF1347_RS10710 or HMPREF1347_RS04930 or HMPREF1347_RS10390 or HMPREF1347_RS10260) or (HMPREF1347_RS10250 or HMPREF1347_RS04940 or HMPREF1347_RS10720) or (HMPREF1347_RS04935 or HMPREF1347_RS10265 or HMPREF1347_RS10715) or (HMPREF1347_RS10245 or HMPREF1347_RS10730 or HMPREF1347_RS10370 or HMPREF1347_RS04955).
- ATP-energy [cytosol] + Glycyl-L-glutamine [extracellular] + H2O [cytosol] => ADP [cytosol] + Glycyl-L-glutamine [cytosol] + H+ [cytosol] + phosphate [cytosol]. Glycyl-L-glutamine transport via ABC system, encoded by (HMPREF1347_RS10710 or HMPREF1347_RS04930 or HMPREF1347_RS10390 or HMPREF1347_RS10260) or (HMPREF1347_RS04940 or HMPREF1347_RS10250 or HMPREF1347_RS10720) or (HMPREF1347_RS10715 or HMPREF1347_RS04935 or HMPREF1347_RS10265) or (HMPREF1347_RS10370 or HMPREF1347_RS04955 or HMPREF1347_RS10245 or HMPREF1347_RS10730).
- ATP-energy [cytosol] + Glycyl-L-glutamate [extracellular] + H2O [cytosol] => ADP [cytosol] + Glycyl-L-glutamate [cytosol] + H+ [cytosol] + phosphate [cytosol]. Glycyl-L-glutamate transport via ABC system, encoded by (HMPREF1347_RS10710 or HMPREF1347_RS10260 or HMPREF1347_RS04930 or HMPREF1347_RS10390) or (HMPREF1347_RS10250 or HMPREF1347_RS04940 or HMPREF1347_RS10720) or (HMPREF1347_RS10265 or HMPREF1347_RS04935 or HMPREF1347_RS10715) or (HMPREF1347_RS10730 or HMPREF1347_RS10245 or HMPREF1347_RS04955 or HMPREF1347_RS10370).
- Glycylleucine [extracellular] + H+ [extracellular] => Glycylleucine [cytosol] + H+ [cytosol]. Transport of Glycylleucine by the Apical Pept1 Amino Acid Transporters, encoded by (HMPREF1347_RS10710 or HMPREF1347_RS10260 or HMPREF1347_RS04930 or HMPREF1347_RS10390) or (HMPREF1347_RS10720 or HMPREF1347_RS04940 or HMPREF1347_RS10250) or (HMPREF1347_RS10715 or HMPREF1347_RS10265 or HMPREF1347_RS04935) or (HMPREF1347_RS10730 or HMPREF1347_RS10245 or HMPREF1347_RS04955 or HMPREF1347_RS10370).
- ATP-energy [cytosol] + Glycyl-L-methionine [extracellular] + H2O [cytosol] => ADP [cytosol] + Glycyl-L-methionine [cytosol] + H+ [cytosol] + phosphate [cytosol]. Glycyl-L-methionine transport via ABC system, encoded by (HMPREF1347_RS10710 or HMPREF1347_RS04930 or HMPREF1347_RS10390 or HMPREF1347_RS10260) or (HMPREF1347_RS10720 or HMPREF1347_RS10250 or HMPREF1347_RS04940) or (HMPREF1347_RS10715 or HMPREF1347_RS04935 or HMPREF1347_RS10265) or (HMPREF1347_RS10245 or HMPREF1347_RS10730 or HMPREF1347_RS04955 or HMPREF1347_RS10370).
- ATP-energy [cytosol] + Glycylphenylalanine [extracellular] + H2O [cytosol] => ADP [cytosol] + Glycylphenylalanine [cytosol] + H+ [cytosol] + phosphate [cytosol]. Glycyl-L-phenylalanine transport via ABC system, encoded by (HMPREF1347_RS04930 or HMPREF1347_RS10390 or HMPREF1347_RS10260 or HMPREF1347_RS10710) or (HMPREF1347_RS04940 or HMPREF1347_RS10250 or HMPREF1347_RS10720) or (HMPREF1347_RS10265 or HMPREF1347_RS04935 or HMPREF1347_RS10715) or (HMPREF1347_RS04955 or HMPREF1347_RS10370 or HMPREF1347_RS10730 or HMPREF1347_RS10245).
- ATP-energy [cytosol] + Glycylproline [extracellular] + H2O [cytosol] => ADP [cytosol] + Glycylproline [cytosol] + H+ [cytosol] + phosphate [cytosol]. Glycyl-L-proline transport via ABC system, encoded by (HMPREF1347_RS10260 or HMPREF1347_RS04930 or HMPREF1347_RS10390 or HMPREF1347_RS10710) or (HMPREF1347_RS04940 or HMPREF1347_RS10250 or HMPREF1347_RS10720) or (HMPREF1347_RS10715 or HMPREF1347_RS04935 or HMPREF1347_RS10265) or (HMPREF1347_RS10730 or HMPREF1347_RS10245 or HMPREF1347_RS10370 or HMPREF1347_RS04955).
- H2O [extracellular] <=> H2O [cytosol]. H2O Transport via Diffusion, no gene assigned.
- ATP-energy [cytosol] + H2O [cytosol] + Hg2+ [cytosol] => ADP [cytosol] + H+ [cytosol] + Hg2+ [extracellular] + phosphate [cytosol]. Mercury (Hg+2) ABC transporter, encoded by HMPREF1347_RS05795 or HMPREF1347_RS09360 or HMPREF1347_RS10790 or HMPREF1347_RS13605 or HMPREF1347_RS08175 or HMPREF1347_RS09365 or HMPREF1347_RS05785 or HMPREF1347_RS03670.
- H+ [extracellular] + L-lysine [extracellular] <=> H+ [cytosol] + L-lysine [cytosol]. L-lysine reversible transport via proton symport, encoded by 1134805.3.1761_28.peg.
- H+ [extracellular] + L-lactate [extracellular] <=> H+ [cytosol] + L-lactate [cytosol]. L-Lactate Reversible Transport via Proton Symport, no gene assigned.
- ATP-energy [cytosol] + H2O [cytosol] + L-methionyl-L-alanine [extracellular] => ADP [cytosol] + H+ [cytosol] + L-methionyl-L-alanine [cytosol] + phosphate [cytosol]. L-methionyl-L-alanine transport via ABC system, encoded by (HMPREF1347_RS10390 or HMPREF1347_RS04930 or HMPREF1347_RS10260 or HMPREF1347_RS10710) or (HMPREF1347_RS10250 or HMPREF1347_RS04940 or HMPREF1347_RS10720) or (HMPREF1347_RS10265 or HMPREF1347_RS04935 or HMPREF1347_RS10715) or (HMPREF1347_RS10245 or HMPREF1347_RS10730 or HMPREF1347_RS04955 or HMPREF1347_RS10370).
- H+ [extracellular] + Sodium [cytosol] <=> H+ [cytosol] + Sodium [extracellular]. Sodium Proton Antiporter (H:Na Is 1:1), encoded by (HMPREF1347_RS09910 or HMPREF1347_RS15410) or ((WP_002376206.1 or nhaC [WP_002286385.1]) and (HMPREF1347_RS15410 or HMPREF1347_RS09910)).
- ATP-energy [cytosol] + H2O [cytosol] + Lead [cytosol] => ADP [cytosol] + H+ [cytosol] + Lead [extracellular] + phosphate [cytosol]. Lead (Pb+2) ABC transporter, encoded by HMPREF1347_RS05785 or HMPREF1347_RS09365 or HMPREF1347_RS08175 or HMPREF1347_RS03670 or HMPREF1347_RS05795 or HMPREF1347_RS09360 or HMPREF1347_RS10790 or HMPREF1347_RS13605.
- H+ [extracellular] + Succinate [extracellular] <=> H+ [cytosol] + Succinate [cytosol]. Succinate transport via proton symport, no gene assigned.
- Chloride [extracellular] <=> Chloride [cytosol]. Major Facilitator (Mfs) Tcdb:2.A.1.14.6, encoded by HMPREF1347_RS13675.
- Ammonium [extracellular] <=> Ammonium [cytosol]. Transport of Ammonium ion, no gene assigned.
- Acetate [extracellular] <=> Acetate [cytosol]. Acetate transporter, no gene assigned.
- ATP-energy [cytosol] + 2-deoxy-D-ribose [extracellular] + H2O [cytosol] => ADP [cytosol] + 2-deoxy-D-ribose [cytosol] + H+ [cytosol] + phosphate [cytosol]. Deoxyribose transport via ABC system, encoded by unknown genes and HMPREF1347_RS07505 and unknown gene.
- H+ [extracellular] + D-serine [extracellular] <=> H+ [cytosol] + D-serine [cytosol]. D_Serine transport via proton symport, encoded by HMPREF1347_RS11945 or HMPREF1347_RS07065.
- Formate [extracellular] + H+ [extracellular] <=> Formate [cytosol] + H+ [cytosol]. Formate transport in via proton symport, encoded by HMPREF1347_RS11855.
- Glycerol [cytosol] <=> Glycerol [extracellular]. Glycerol Transport via Channel, encoded by HMPREF1347_RS07235 or HMPREF1347_RS11810.
- Hypoxanthine [extracellular] <=> Hypoxanthine [cytosol]. Hypoxanthine Transport, encoded by HMPREF1347_RS08205 or HMPREF1347_RS07190.
- ATP-energy [cytosol] + Biotin [extracellular] + H2O [cytosol] => ADP [cytosol] + Biotin [cytosol] + H+ [cytosol] + phosphate [cytosol]. Biotin transport via ABC system, encoded by 1134805.3.1739_16.peg.
- Acetaldehyde [extracellular] <=> Acetaldehyde [cytosol]. Acetaldehyde Reversible Transport, no gene assigned.
- ATP-energy [cytosol] + Choline sulfate [extracellular] + H2O [cytosol] => ADP [cytosol] + Choline sulfate [cytosol] + H+ [cytosol] + phosphate [cytosol]. Choline ABC transport, encoded by HMPREF1347_RS12140 and HMPREF1347_RS12130 and HMPREF1347_RS12145 and HMPREF1347_RS12135.
- Menaquinone 8 [cytosol] <=> Menaquinone 8 [extracellular]. Menaquinone Secretion/ Uptake (Menaquinone 8), no gene assigned.
- Choline [extracellular] + H+ [extracellular] <=> Choline [cytosol] + H+ [cytosol]. Choline transport via proton symport, reversible, encoded by HMPREF1347_RS05290.
- H+ [extracellular] + Tyramine [extracellular] <=> H+ [cytosol] + Tyramine [cytosol]. Tyramine transport in via proton symport reversible, no gene assigned.
- 1,2-Diacyl-sn-glycerol (dioctadecanoyl, n-C18:0) [extracellular] => 1,2-Diacyl-sn-glycerol (dioctadecanoyl, n-C18:0) [cytosol]. 1,2 diacylglycerol transport (extracellular to cytoplasm, n-C18:0), no gene assigned.
- L-arginine [extracellular] + H+ [extracellular] => L-arginine [cytosol] + H+ [cytosol]. L arginine transport in via proton symport, no gene assigned.
- ATP-energy [cytosol] + H2O [cytosol] + Ubiquinone-8 [extracellular] => ADP [cytosol] + H+ [cytosol] + phosphate [cytosol] + Ubiquinone-8 [cytosol]. Ubiquinone-8 uptake via ABC transporter, no gene assigned.
- Ethanol [extracellular] + H+ [extracellular] <=> Ethanol [cytosol] + H+ [cytosol]. Ethanol reversible transport via proton symport, no gene assigned.
- ATP-energy [cytosol] + H2O [cytosol] + Nicotinate [extracellular] => ADP [cytosol] + H+ [cytosol] + Nicotinate [cytosol] + phosphate [cytosol]. Nicotinic acid transport in via ABC transporter, encoded by 1134805.3.261.peg.
- ATP-energy [cytosol] + H2O [cytosol] + D-ribose [cytosol] => ADP [cytosol] + H+ [cytosol] + phosphate [cytosol] + D-ribose [extracellular]. D-ribose transport out via ABC system, encoded by unknown gene and HMPREF1347_RS07505 and unknown genes.
- ATP-energy [cytosol] + Dextrin [extracellular] + H2O [cytosol] => ADP [cytosol] + Dextrin [cytosol] + H+ [cytosol] + phosphate [cytosol]. Dextrin uptake via ABC transporter, no gene assigned.
- Menaquinone 7 [cytosol] => Menaquinone 7 [extracellular]. Menaquinone 7 secretion, no gene assigned.
- ATP-energy [cytosol] + Gemcitabine [extracellular] + H2O [cytosol] => ADP [cytosol] + Gemcitabine [cytosol] + H+ [cytosol] + phosphate [cytosol]. Gemcitabine (2,2-difluorodeoxycytidine) Purine nucleoside ABC transporter, no gene assigned.
- 2,2-Difluorodeoxyuridine [cytosol] => 2,2-Difluorodeoxyuridine [extracellular]. 2,2-Difluorodeoxyuridine export, no gene assigned.
- H+ [extracellular] + Lactulose [extracellular] <=> H+ [cytosol] + Lactulose [cytosol]. Lactulose transport via proton symport, no gene assigned.
- 7-Aminoclonazepam [extracellular] <=> 7-Aminoclonazepam [cytosol]. 7-Aminoclonazepam transport, reversible, hypothetical reaction, no gene assigned.
- 7-Amino Nitrozepam [extracellular] <=> 7-Amino Nitrozepam [cytosol]. 7-Amino Nitrozepam transport, reversible, hypothetical reaction, no gene assigned.
- Chloramphenicol [extracellular] <=> Chloramphenicol [cytosol]. Chloramphenicol transport, reversible, hypothetical reaction, no gene assigned.
- Clonazepam [extracellular] <=> Clonazepam [cytosol]. Clonazepam transport, reversible, hypothetical reaction, no gene assigned.
- Nitrosochloramphenicol [extracellular] <=> Nitrosochloramphenicol [cytosol]. Nitrosochloramphenicol transport, reversible, hypothetical reaction, no gene assigned.
- Nitrazepam, Benzalin, Neozepam [extracellular] <=> Nitrazepam, Benzalin, Neozepam [cytosol]. Nitrazepam transport, reversible, hypothetical reaction, no gene assigned.
- O2 [extracellular] => O2 [cytosol]. O2 transport in via diffusion, no gene assigned.
- 4-Amino-5-hydroxymethyl-2-methylpyrimidine [extracellular] + ATP-energy [cytosol] + H2O [cytosol] => 4-Amino-5-hydroxymethyl-2-methylpyrimidine [cytosol] + ADP [cytosol] + H+ [cytosol] + phosphate [cytosol]. Hydroxymethylpyrimidine transport via ABC, encoded by 1134805.3.1369.peg.
- N-acetyl-D-glucosamine [extracellular] + H+ [extracellular] => N-acetyl-D-glucosamine [cytosol] + H+ [cytosol]. N-acetylglucosamine transport via proton symport irreversible, no gene assigned.
- 1,4-Dihydroxy-2-naphthoate [extracellular] <=> 1,4-Dihydroxy-2-naphthoate [cytosol]. Transport of 1,4-Dihydroxy-2-naphthoate, hypothetical reaction, no gene assigned.
- L-dopa [extracellular] + Dopamine [cytosol] <=> L-dopa [cytosol] + Dopamine [extracellular]. L-Dopa/Dopamine antiport, encoded by 1134805.3.1216.peg or 1134805.3.723.peg.
- L-dopa [extracellular] + Dopamine [cytosol] + H+ [cytosol] + Sodium [extracellular] <=> L-dopa [cytosol] + Dopamine [extracellular] + H+ [extracellular] + Sodium [cytosol]. L-Dopa/Dopamine antiport via Na+ and proton, encoded by 1134805.3.1215.peg.
- Cadmium [cytosol] + H+ [extracellular] + Potassium [extracellular] <=> Cadmium [extracellular] + H+ [cytosol] + Potassium [cytosol]. Cadmium transport out via antiport, reversible, encoded by HMPREF1347_RS10800 or HMPREF1347_RS07940.
- Potassium [extracellular] <=> Potassium [cytosol]. Potassium transport via uniport reversible (facilitated diffusion), no gene assigned.
- H+ [extracellular] + Potassium [cytosol] => H+ [cytosol] + Potassium [extracellular]. Potassium proton antiporter irreversible, encoded by (HMPREF1347_RS05280 or HMPREF1347_RS14330) or HMPREF1347_RS12915.

Genes: 1134805.3.1758_27.peg, 1134805.3.2463.peg, 1134805.3.2548_16.peg, 1134805.3.724.peg, 1134805.3.854.peg, 1134805.3.1760.peg, 1134805.3.1435_26.peg, 1134805.3.1436_27.peg, 1134805.3.1437_27.peg, 1134805.3.2496_25.peg, 1134805.3.258_25.peg, 1134805.3.314_25.peg, HMPREF1347_RS10800, HMPREF1347_RS07940, HMPREF1347_RS15310, 1134805.3.1646.peg, 1134805.3.2561.peg, HMPREF1347_RS10710, HMPREF1347_RS04930, HMPREF1347_RS10390, HMPREF1347_RS10260, HMPREF1347_RS10250, HMPREF1347_RS04940, HMPREF1347_RS10720, HMPREF1347_RS10715, HMPREF1347_RS04935, HMPREF1347_RS10265, HMPREF1347_RS10730, HMPREF1347_RS10245, HMPREF1347_RS10370, HMPREF1347_RS04955, HMPREF1347_RS12750, HMPREF1347_RS12510, HMPREF1347_RS04795, HMPREF1347_RS05795, HMPREF1347_RS09360, HMPREF1347_RS10790, HMPREF1347_RS13605, HMPREF1347_RS08175, HMPREF1347_RS09365, HMPREF1347_RS05785, HMPREF1347_RS03670, 1134805.3.1761_28.peg, HMPREF1347_RS09910, HMPREF1347_RS15410, WP_002376206.1, nhaC, HMPREF1347_RS13675, 1134805.3.1760_7.peg, 1134805.3.724_7.peg, 1134805.3.854_7.peg, HMPREF1347_RS07505, HMPREF1347_RS11945, HMPREF1347_RS07065, HMPREF1347_RS11855, HMPREF1347_RS07235, HMPREF1347_RS11810, HMPREF1347_RS08205, HMPREF1347_RS07190, 1134805.3.1739_16.peg, HMPREF1347_RS12140, HMPREF1347_RS12130, HMPREF1347_RS12145, HMPREF1347_RS12135, HMPREF1347_RS05290, 1134805.3.261.peg, HMPREF1347_RS05280, HMPREF1347_RS14330, HMPREF1347_RS12915, 1134805.3.1369.peg, 1134805.3.1216.peg, 1134805.3.723.peg, 1134805.3.1215.peg

Subsystem: Transport, extracellular